Sulfur cycle - Qipengyuania rhodophyticola
KEGG pathway qip01320
Organism: Qipengyuania rhodophyticola (Prokaryotes > Bacteria > Alphaproteobacteria > Qipengyuania)
Genes are placed on KEGG's reference pathway by orthology. The organism may not use every step.
Only part of this genome's gene assignments is listed here.
Class: Pathway map

Sulfur is one of the six most common chemical elements CHNOPS that constitute living organisms. This map shows a biogeochemical cycle of sulfur compounds and how different microorganisms are responsible for chemical transformations under different environments including atmospheric, hydrospheric and lithospheric environments. Details of chemical reactions and responsible enzymes are shown in map00920 for Sulfur metabolism. Here chemical transformations are represented by KEGG modules, including sulfur reduction from elemental sulfur to hydrogen sulfide by sulfur-reducing bacteria and archaea, sulfide oxidation from hydrogen sulfide to elemental sulfur by sulfur-oxidizing phototrophs, sulfur oxidataion from thiosulfate to sulfate by sulfur-oxidizing chemotrophs, dissimilatory sulfate reduction by sulfate-reducing bacteria and archaea, and assimilatory sulfate reduction by both prokaryotes and eukaryotes excluding animals.

## Reactions
- Sulfate => Adenylyl sulfate. ATP + Sulfate <=> Diphosphate + Adenylyl sulfate (R00529, EC 2.7.7.4). Catalysed by sulfate adenylyltransferase subunit 2: cysD (ACFCXQ_05755).
- Hydrogen sulfide => L-Cysteine. O-Acetyl-L-serine + Hydrogen sulfide <=> L-Cysteine + Acetate (R00897, EC 2.5.1.47). Catalysed by cysteine synthase: cysK (ACFCXQ_10495).
